Naphthalene degradation in Staphylococcus aureus subsp aureus 21252
Subsystem of AGORA2 Staphylococcus aureus subsp aureus 21252, a genome-scale metabolic model of Staphylococcus aureus subsp aureus 21252, version 2.01. It holds 3 reactions and 1 gene.

1. salicylate,NADH:oxygen oxidoreductase (HSNOOX), EC 1.14.13.1
   4-Hydroxymethylsalicylate + 2 H+ + NADH + O2 => 4-Hydroxymethylcatechol + CO2 + H2O + NAD+  (cytosol)
   Genes: SA21252_RS08130

2. salicylate,NADH:oxygen oxidoreductase (MCREAOOX), EC 1.14.13.1
   2 H+ + m-Cresotic acid + NADH + O2 => 4-Methylcatechol + CO2 + H2O + NAD+  (cytosol)
   Genes: SA21252_RS08130

3. salicylate,NADH:oxygen oxidoreductase (SNOOX), EC 1.14.13.1
   3-Methylsalicylate + 2 H+ + NADH + O2 => 3-Methylcatechol + CO2 + H2O + NAD+  (cytosol)
   Genes: SA21252_RS08130